E3M09 (sirno/niche_expansion_data): Fatty Acid Metabolism
Organism: an organism or community that the file does not name
11 reactions and 3 genes.
The model file names no subsystems; reactions are grouped by the subsystem or pathway that their identifiers have in BiGG, VMH, KEGG or MetaCyc, so a group may be only a fragment of its pathway.

- H2O + Phosphatidyl 1D myo inositol => 1,2-Diacyl-sn-glycerol (dihexadecanoyl, n-C16:0) + H+ + 1D-myo-Inositol 1-phosphate in the cytosol. PLCD, no gene assigned.
- ATP + 7 CoA + 6 FAD + 6 H2O + 6 NAD+ + Tetradecanoate (n-C14:0) => 7 Acetyl-CoA + AMP + 6 FADH2 + 6 H+ + 6 NADH + Diphosphate in the cytosol. Fatty acid oxidation (tetradecanoate), encoded by SEED_fig_6666666_304732_peg_1200 and SEED_fig_6666666_304732_peg_3541.
- Acetyl-CoA + 8 H+ + 3 Malonyl-CoA + 6 NADPH => 3 CO2 + 4 CoA + 2 H2O + 6 NADP+ + Octanoate (n-C8:0) in the cytosol. Fatty acid synthase  n C80   lumped reaction (EC 2.3.1.85), encoded by SEED_fig_6666666_304732_peg_1016.
- 3 H+ + Malonyl-CoA + 2 NADPH + Octanoate (n-C8:0) => CO2 + CoA + Decanoate (n-C10:0) + H2O + 2 NADP+ in the cytosol. Fatty acid synthase  n C100 (EC 2.3.1.85), encoded by SEED_fig_6666666_304732_peg_1016.
- Decanoate (n-C10:0) + 3 H+ + Malonyl-CoA + 2 NADPH => CO2 + CoA + Dodecanoate (n-C12:0) + H2O + 2 NADP+ in the cytosol. Fatty acid synthase  n C120 (EC 2.3.1.85), encoded by SEED_fig_6666666_304732_peg_1016.
- Dodecanoate (n-C12:0) + 3 H+ + Malonyl-CoA + 2 NADPH => CO2 + CoA + H2O + 2 NADP+ + Tetradecanoate (n-C14:0) in the cytosol. Fatty acid synthase  n C140 (EC 2.3.1.85), encoded by SEED_fig_6666666_304732_peg_1016.
- 3 H+ + Malonyl-CoA + 2 NADPH + Tetradecanoate (n-C14:0) => CO2 + CoA + H2O + Hexadecanoate (n-C16:0) + 2 NADP+ in the cytosol. Fatty acid synthase  n C160 (EC 2.3.1.85), encoded by SEED_fig_6666666_304732_peg_1016.
- ATP + 8 CoA + 7 FAD + 7 H2O + Hexadecanoate (n-C16:0) + 7 NAD+ => 8 Acetyl-CoA + AMP + 7 FADH2 + 7 H+ + 7 NADH + Diphosphate in the cytosol. Fatty acid oxidation (n-C16:0), encoded by SEED_fig_6666666_304732_peg_1200 and SEED_fig_6666666_304732_peg_3541.
- 3 H+ + Hexadecanoate (n-C16:0) + Malonyl-CoA + 2 NADPH => CO2 + CoA + H2O + 2 NADP+ + Octadecanoate (n-C18:0) in the cytosol. Fatty acid synthase  n C180 (EC 2.3.1.85), encoded by SEED_fig_6666666_304732_peg_1016.
- ATP + 9 CoA + 8 FAD + 8 H2O + 8 NAD+ + Octadecanoate (n-C18:0) => 9 Acetyl-CoA + AMP + 8 FADH2 + 8 H+ + 8 NADH + Diphosphate in the cytosol. Fatty acid oxidation (octadecanoate), encoded by SEED_fig_6666666_304732_peg_1200 and SEED_fig_6666666_304732_peg_3541.
- 3 H+ + Malonyl-CoA + 2 NADPH + Octadecanoate (n-C18:0) => CO2 + CoA + H2O + 2 NADP+ + Arachidic acid in the cytosol. FAS200, no gene assigned.